Propanoate metabolism in Mycolicibacterium vaccae 95051
Subsystem of KBase model GCF_001655245.1, a genome-scale metabolic model of Mycolicibacterium vaccae 95051. It holds 8 reactions and 11 genes.
The model file names no subsystems; reactions are grouped by the subsystem or pathway that their identifiers have in BiGG, VMH, KEGG or MetaCyc, so a group may be only a fragment of its pathway.

- NAD + CoA + 3-Oxo-2-methylpropanoate <=> NADH + CO2 + Propionyl-CoA in the cytosol. 2-Methyl-3-oxopropanoate:NAD+ oxidoreductase (CoA-propanoylating) (EC 1.2.1.27), encoded by MYVA_RS07865 or MYVA_RS05680.
- Phosphate + Propionyl-CoA <=> CoA + Propionyl phosphate in the cytosol. propanoyl-CoA:phosphate propanoyltransferase (EC 2.3.1.-, 2.3.1.222, 2.3.1.8), encoded by MYVA_RS02630.
- ATP + Propionate <=> ADP + Propionyl phosphate in the cytosol. ATP:propanoate phosphotransferase (EC 2.7.2.1, 2.7.2.15), encoded by MYVA_RS02635.
- ATP + CoA + Propionate <=> ADP + Phosphate + Propionyl-CoA in the cytosol. Propanoate:CoA ligase (ADP-forming) (EC 6.2.1.13), encoded by MYVA_RS22370 and MYVA_RS25840 and MYVA_RS28815 and MYVA_RS06395.
- 1,2-Propanediol => H2O + Propanal in the cytosol. Propane-1,2-diol hydro-lyase (EC 4.2.1.28), encoded by MYVA_RS26700 and MYVA_RS07715.
- PPi + Propionyladenylate => ATP + Propionate in the cytosol. ATP:propanoate adenylyltransferase (EC 6.2.1.1, 6.2.1.17), encoded by MYVA_RS22370 and MYVA_RS25840 and MYVA_RS28815 and MYVA_RS06395.
- CoA + Propionyladenylate => AMP + H+ + Propionyl-CoA in the cytosol. Propionyladenylate:CoA propionyltransferase (EC 6.2.1.1, 6.2.1.17), encoded by MYVA_RS22370 and MYVA_RS25840 and MYVA_RS28815 and MYVA_RS06395.
- Methylisocitrate <=> H2O + cis-2-Methylaconitate in the cytosol. (2S,3R)-3-Hydroxybutane-1,2,3-tricarboxylate hydro-lyase (EC 4.2.1.99), encoded by MYVA_RS12875.